A KEGG organism pathway
Organism: Brevibacillus sp. HD3.3A (Prokaryotes > Bacteria > Bacilli > Brevibacillus)
Genes are placed on KEGG's reference pathway by orthology. The organism may not use every step.
Only part of this genome's gene assignments is listed here.

## Genes
  ligA (HP435_03815): DNA ligase (NAD+) [K01972; EC 6.5.1.2]
  dnaB (HP435_28845): replicative DNA helicase [K02314; EC 5.6.2.3]
  dnaG (HP435_10695): DNA primase [K02316; EC 2.7.7.101]
  polA (HP435_07005): DNA polymerase I [K02335; EC 2.7.7.7]
  HP435_06855: DNA polymerase III subunit alpha [K02337; EC 2.7.7.7]
  dnaN (HP435_00010): DNA polymerase III subunit beta [K02338; EC 2.7.7.7]
  holA (HP435_10415): DNA polymerase III subunit delta [K02340; EC 2.7.7.7]
  holB (HP435_00645): DNA polymerase III subunit delta' [K02341; EC 2.7.7.7]
  dnaX (HP435_00570): DNA polymerase III subunit gamma/tau [K02343; EC 2.7.7.7]
  rnhA (HP435_05505): ribonuclease HI [K03469; EC 3.1.26.4]

Name of this pathway: DNA replication - Brevibacillus sp. HD3.3A
KEGG pathway breh03030
Class: Genetic Information Processing > Replication and repair
